Generated by homology with MetaCyc database (JunGeng/Microbiota-D3): flavin biosynthesis II (archaea)
Organism: Bilophila wadsworthia ATCC 49260
4 reactions and 5 genes.

- ATP + FMN + H+ -> FAD + diphosphate in the system. FAD synthetase;FMN adenylyltransferase (EC 2.7.7.2), encoded by WP_029436085.1. Rhea 17238; KEGG R00161.
- D-ribulose 5-phosphate -> 1-deoxy-L-glycero-tetrulose 4-phosphate + formate + H+ in the system. 3,4-dihydroxy-2-butanone-4-phosphate synthase;3,4-dihydroxy-2-butanone 4-phosphate synthase;3,4 dihydroxy-2-butanone-4-phosphate synthase (EC 4.1.99.12), encoded by WP_005025788.1 or WP_029435918.1. Rhea 18458; KEGG R07281.
- 5-amino-6-(D-ribitylamino)uracil + 1-deoxy-L-glycero-tetrulose 4-phosphate -> 6,7-dimethyl-8-(1-D-ribityl)lumazine + H+ + phosphate + 2 H2O in the system. 6,7-dimethyl-8-ribityllumazine synthase (EC 2.5.1.78), encoded by ribH [WP_005025785.1]. Rhea 26152; KEGG R04457.
- 2 6,7-dimethyl-8-(1-D-ribityl)lumazine + H+ -> 5-amino-6-(D-ribitylamino)uracil + riboflavin in the system. riboflavine synthetase;riboflavin synthase;riboflaving synthase (EC 2.5.1.9), encoded by WP_005025791.1. Rhea 20773; KEGG R00066.